One subsystem of KBase model GCF_000175575.2, a genome-scale metabolic model of Acidithiobacillus caldus ATCC 51756: 12 reactions and 8 genes.
The model file names no subsystems; reactions are grouped by the subsystem or pathway that their identifiers have in BiGG, VMH, KEGG or MetaCyc, so a group may be only a fragment of its pathway.

1. dimethyallyl diphosphate:NADP+ oxidoreductase, EC 1.17.1.2
   NADPH + H+ + 1-Hydroxy-2-methyl-2-butenyl 4-diphosphate → H2O + NADP + DMAPP  (cytosol)
   Genes: ACAty_RS00315
   KEGG R07219

2. Dimethylallyl-diphosphate:isopentenyl-diphosphate, EC 2.5.1.1
   Isopentenyldiphosphate + DMAPP → PPi + H+ + Geranyldiphosphate  (cytosol)
   Genes: ACAty_RS03445 and ACAty_RS09935
   KEGG R01658

3. Geranyl-diphosphate:isopentenyl-diphosphate geranyltrans-transferase, EC 2.5.1.10
   Isopentenyldiphosphate + Geranyldiphosphate → PPi + H+ + Farnesyldiphosphate  (cytosol)
   Genes: ACAty_RS03445 and ACAty_RS09935
   KEGG R02003

4. trans,trans-Farnesyl-diphosphate:isopentenyl-diphosphate farnesyltranstransferase, EC 2.5.1.29
   Isopentenyldiphosphate + Farnesyldiphosphate → PPi + H+ + Geranylgeranyl diphosphate  (cytosol)
   Genes: ACAty_RS03445
   KEGG R02061

5. Undecaprenyl diphosphate synthase, EC 2.5.1.31
   8 Isopentenyldiphosphate + Farnesyldiphosphate ⇌ 8 PPi + 8 H+ + Bactoprenyl diphosphate  (cytosol)
   Genes: ACAty_RS04125

6. 1-Deoxy-D-xylulose-5-phosphate isomeroreductase, EC 1.1.1.267
   NADP + 2-C-methyl-D-erythritol4-phosphate ⇌ NADPH + H+ + 1-deoxy-D-xylulose5-phosphate  (cytosol)
   Genes: ACAty_RS04135
   KEGG R05688

7. 1-hydroxy-2-methyl-2-(E)-butenyl 4-diphosphate reductase (dmpp), EC 1.17.1.2
   NADH + H+ + 1-Hydroxy-2-methyl-2-butenyl 4-diphosphate → H2O + NAD + DMAPP  (cytosol)
   Genes: ACAty_RS00315
   KEGG R08210

8. isopentenyl-diphosphate:NAD+ oxidoreductase, EC 1.17.1.2
   NADH + H+ + 1-Hydroxy-2-methyl-2-butenyl 4-diphosphate → H2O + NAD + Isopentenyldiphosphate  (cytosol)
   Genes: ACAty_RS00315
   KEGG R08209

9. CTP: 2-C-Methyl-D-erythritol 4-phosphate cytidylyltransferase, EC 2.7.7.60
   CTP + 2-C-methyl-D-erythritol4-phosphate ⇌ PPi + 4--cytidine5-diphospho-2-C-methyl-D-erythritol  (cytosol)
   Genes: ACAty_RS11635
   KEGG R05633

10. ATP:4-(Cytidine 5'-diphospho)-2-C-methyl-D-erythritol 2-phosphotransferase, EC 2.7.1.148
   ATP + 4--cytidine5-diphospho-2-C-methyl-D-erythritol ⇌ ADP + H+ + 2-phospho-4--cytidine5-diphospho-2-C-methyl-D-erythritol  (cytosol)
   Genes: ACAty_RS02455
   KEGG R05634

11. 2-Phospho-4-(cytidine 5'-diphospho)-2-C-methyl-D-erythritol CMP-lyase (cyclizing), EC 4.6.1.12
   2-phospho-4--cytidine5-diphospho-2-C-methyl-D-erythritol ⇌ CMP + 2-C-methyl-D-erythritol2-4-cyclodiphosphate  (cytosol)
   Genes: ACAty_RS11630
   KEGG R05637

12. isopentenyl-diphosphate:NAD(P)+ oxidoreductase, EC 1.17.1.2
   NADPH + H+ + 1-Hydroxy-2-methyl-2-butenyl 4-diphosphate → H2O + NADP + Isopentenyldiphosphate  (cytosol)
   Genes: ACAty_RS00315
   KEGG R05884

Genes: ACAty_RS00315, ACAty_RS03445, ACAty_RS04135, ACAty_RS11630, ACAty_RS02455, ACAty_RS11635, ACAty_RS09935, ACAty_RS04125

Subsystem: Terpenoid backbone biosynthesis